Pathway: Purine metabolism - Bacillus thuringiensis YWC2-8
KEGG pathway bthy00230
Organism: Bacillus thuringiensis YWC2-8 (Prokaryotes > Bacteria > Bacilli > Bacillus)
Projected from a reference pathway through KEGG orthologs, so not all of it need apply to this organism.
Only part of this genome's gene assignments is listed here.
Class: Metabolism > Nucleotide metabolism

## Guanine ribonucleotide biosynthesis, IMP => GDP,GTP (module M00050, partly present)
Step 1: IMP => Xanthosine 5'-phosphate. IMP + NAD+ + H2O <=> Xanthosine 5'-phosphate + NADH + H+ (R01130, EC 1.1.1.205). Catalysed by IMP dehydrogenase: AQ980_01750.
Step 2: Xanthosine 5'-phosphate => GMP. Reaction R01230 or R01231.
Step 3: GMP <=> GDP. ATP + GMP <=> ADP + GDP (R00332, EC 2.7.4.8). Catalysed by guanylate kinase: AQ980_10560.
Step 4: GDP <=> GTP. Reaction R00330.

## Guanine ribonucleotide degradation, GMP => Urate (module M00959, partly present)
Step 1: GMP => Guanosine. GMP + H2O <=> Guanosine + Orthophosphate (R01227, EC 3.1.3.5). Catalysed by 5'-nucleotidase: AQ980_11445.
Step 2: Guanosine <=> Guanine. Guanosine + Orthophosphate <=> Guanine + alpha-D-Ribose 1-phosphate (R02147, EC 2.4.2.1). Catalysed by purine-nucleoside phosphorylase: AQ980_22490.
Step 3: Guanine => Xanthine. Reaction R01676.
Step 4: Xanthine => Urate. Reaction R02103 or R02107.

## Further reactions
- 5'-Phosphoribosyl-N-formylglycinamide => 2-(Formamido)-N1-(5'-phosphoribosyl)acetamidine. ATP + 5'-Phosphoribosyl-N-formylglycinamide + L-Glutamine + H2O <=> ADP + Orthophosphate + 2-(Formamido)-N1-(5'-phosphoribosyl)acetamidine + L-Glutamate (R04463, EC 6.3.5.3). Catalysed by phosphoribosylformylglycinamidine synthase subunit PurL: AQ980_29320.
- 1-(5'-Phosphoribosyl)-5-amino-4-imidazolecarboxamide => 1-(5'-Phosphoribosyl)-5-formamido-4-imidazolecarboxamide. 10-Formyltetrahydrofolate + 1-(5'-Phosphoribosyl)-5-amino-4-imidazolecarboxamide <=> Tetrahydrofolate + 1-(5'-Phosphoribosyl)-5-formamido-4-imidazolecarboxamide (R04560, EC 2.1.2.3). Catalysed by phosphoribosylaminoimidazolecarboxamide formyltransferase / IMP cyclohydrolase: purH (AQ980_29300).
- 1-(5'-Phosphoribosyl)-5-formamido-4-imidazolecarboxamide <=> IMP. IMP + H2O <=> 1-(5'-Phosphoribosyl)-5-formamido-4-imidazolecarboxamide (R01127, EC 3.5.4.10). Catalysed by phosphoribosylaminoimidazolecarboxamide formyltransferase / IMP cyclohydrolase: purH.
- IMP => Inosine. IMP + H2O <=> Inosine + Orthophosphate (R01126, EC 3.1.3.5). Catalysed by 5'-nucleotidase: AQ980_11445.
- AMP => Adenosine. AMP + H2O <=> Adenosine + Orthophosphate (R00183, EC 3.1.3.5). Catalysed by 5'-nucleotidase: AQ980_11445.
- Inosine <=> Hypoxanthine. Inosine + Orthophosphate <=> Hypoxanthine + alpha-D-Ribose 1-phosphate (R01863, EC 2.4.2.1). Catalysed by purine-nucleoside phosphorylase: AQ980_22490.
- IMP => N6-(1,2-Dicarboxyethyl)-AMP. GTP + IMP + L-Aspartate <=> GDP + Orthophosphate + N6-(1,2-Dicarboxyethyl)-AMP (R01135, EC 6.3.4.4). Catalysed by adenylosuccinate synthase: AQ980_01920.
- Adenine <=> Deoxyadenosine. Deoxyadenosine + Orthophosphate <=> Adenine + 2-Deoxy-D-ribose 1-phosphate (R02557, EC 2.4.2.1). Catalysed by purine-nucleoside phosphorylase: AQ980_22490.
- dAMP <=> Deoxyadenosine. dAMP + H2O <=> Deoxyadenosine + Orthophosphate (R02088, EC 3.1.3.5). Catalysed by 5'-nucleotidase: AQ980_11445.
- Deoxyinosine <=> Hypoxanthine. Deoxyinosine + Orthophosphate <=> Hypoxanthine + 2-Deoxy-D-ribose 1-phosphate (R02748, EC 2.4.2.1). Catalysed by purine-nucleoside phosphorylase: AQ980_22490.
- Inosine => Hypoxanthine. Inosine + H2O <=> Hypoxanthine + D-Ribose (R01770, EC 3.2.2.1). Catalysed by purine nucleosidase: AQ980_03960, AQ980_12205, AQ980_15705.
- Adenosine => Adenine. Adenosine + H2O <=> Adenine + D-Ribose (R01245, EC 3.2.2.1). Catalysed by purine nucleosidase: AQ980_03960, AQ980_12205, AQ980_15705.
- Adenosine <=> Adenine. Adenosine + Orthophosphate <=> Adenine + alpha-D-Ribose 1-phosphate (R01561, EC 2.4.2.1). Catalysed by purine-nucleoside phosphorylase: AQ980_22490.
- Xanthosine 5'-phosphate => Xanthosine. Xanthosine 5'-phosphate + H2O <=> Xanthosine + Orthophosphate (R02719, EC 3.1.3.5). Catalysed by 5'-nucleotidase: AQ980_11445.
- Xanthosine => Xanthine. Xanthosine + H2O <=> Xanthine + D-Ribose (R02143, EC 3.2.2.1). Catalysed by purine nucleosidase: AQ980_03960, AQ980_12205, AQ980_15705.
- Xanthosine <=> Xanthine. Xanthosine + Orthophosphate <=> Xanthine + alpha-D-Ribose 1-phosphate (R02297, EC 2.4.2.1). Catalysed by purine-nucleoside phosphorylase: AQ980_22490.
- Urea => HCO3- + Ammonia. Urea + 2 H2O <=> HCO3- + 2 Ammonia (R13420, EC 3.5.1.5). Catalysed by urease subunit alpha: ureC (AQ980_11735); urease subunit beta: AQ980_11730; urease subunit gamma: AQ980_11725.
- Guanosine => Guanine. Guanosine + H2O <=> Guanine + D-Ribose (R01677, EC 3.2.2.1). Catalysed by purine nucleosidase: AQ980_03960, AQ980_12205, AQ980_15705.
- dGMP <=> Deoxyguanosine. dGMP + H2O <=> Deoxyguanosine + Orthophosphate (R01968, EC 3.1.3.5). Catalysed by 5'-nucleotidase: AQ980_11445.
- Deoxyguanosine <=> dGMP. ATP + Deoxyguanosine <=> ADP + dGMP (R01967, EC 2.7.1.113). Catalysed by deoxyguanosine kinase: AQ980_01710.
- dGMP <=> dGDP. ATP + dGMP <=> ADP + dGDP (R02090, EC 2.7.4.8). Catalysed by guanylate kinase: AQ980_10560.
- dZMP => dZDP. dZMP + ATP <=> dZDP + ADP (R12852, EC 2.7.4.8). Catalysed by guanylate kinase: AQ980_10560.
- Deoxyguanosine <=> Guanine. Deoxyguanosine + Orthophosphate <=> Guanine + 2-Deoxy-D-ribose 1-phosphate (R01969, EC 2.4.2.1). Catalysed by purine-nucleoside phosphorylase: AQ980_22490.
- ITP => IDP. ITP + H2O <=> IDP + Orthophosphate (R00719, EC 3.6.1.73). Catalysed by inosine/xanthosine triphosphatase: yjjX (AQ980_06360).
- alpha-D-Ribose 1-phosphate <=> D-Ribose 5-phosphate (R01057, EC 5.4.2.2). Catalysed by phosphoglucomutase: AQ980_05185.
- 2',3'-Cyclic AMP => 3'-AMP. 2',3'-Cyclic AMP + H2O <=> 3'-AMP (R03537, EC 3.1.4.16). Catalysed by 2',3'-cyclic-nucleotide 2'-phosphodiesterase / 3'-nucleotidase: cpdB (AQ980_09230).
- 3'-AMP => Adenosine. 3'-AMP + H2O <=> Adenosine + Orthophosphate (R01562, EC 3.1.3.6). Catalysed by 2',3'-cyclic-nucleotide 2'-phosphodiesterase / 3'-nucleotidase: cpdB.
- 2',3'-Cyclic GMP => Guanosine 3'-phosphate. 2',3'-Cyclic GMP + H2O <=> Guanosine 3'-phosphate (R05135, EC 3.1.4.16). Catalysed by 2',3'-cyclic-nucleotide 2'-phosphodiesterase / 3'-nucleotidase: cpdB.
- Guanosine 3'-phosphate => Guanosine. Guanosine 3'-phosphate + H2O <=> Guanosine + Orthophosphate (R02148, EC 3.1.3.6). Catalysed by 2',3'-cyclic-nucleotide 2'-phosphodiesterase / 3'-nucleotidase: cpdB.
- Sulfate => Adenylyl sulfate. ATP + Sulfate <=> Diphosphate + Adenylyl sulfate (R00529, EC 2.7.7.4). Catalysed by sulfate adenylyltransferase: sat (AQ980_22695).
- Adenylyl sulfate => 3'-Phosphoadenylyl sulfate. ATP + Adenylyl sulfate <=> ADP + 3'-Phosphoadenylyl sulfate (R00509, EC 2.7.1.25). Catalysed by adenylylsulfate kinase: AQ980_22690.

## Modules complete in this genome
- De novo purine biosynthesis, PRPP + glutamine => IMP (M00048)
- Adenine ribonucleotide biosynthesis, IMP => ADP,ATP (M00049)
